Escherichia_15 (cgj-tang/MAMBO_MCMC_run): Fatty acid elongation
Organism: Escherichia coli MS 21-1
18 reactions and 6 genes.
The model file names no subsystems; reactions are grouped by the subsystem or pathway that their identifiers have in BiGG, VMH, KEGG or MetaCyc, so a group may be only a fragment of its pathway.

- NAD + (S)-3-Hydroxyhexadecanoyl-CoA <-> NADH + H+ + 3-Oxopalmitoyl-CoA in the cytosol_0. (S)-3-Hydroxyhexadecanoyl-CoA:NAD+ oxidoreductase (EC 1.1.1.211, 1.1.1.35), encoded by (unknown gene and ((fig|749527.3.peg.4447) or (fig|749527.3.peg.1683))) or ((fig|749527.3.peg.4447) or (fig|749527.3.peg.1683)).
- Acetyl-CoA + Myristoyl-CoA <-> CoA + 3-Oxopalmitoyl-CoA in the cytosol_0. myristoyl-CoA:acetylCoA C-myristoyltransferase (EC 2.3.1.155, 2.3.1.16), encoded by (fig|749527.3.peg.1684) or (fig|749527.3.peg.4448).
- Acetyl-CoA + Hexanoyl-CoA <-> CoA + 3-Oxooctanoyl-CoA in the cytosol_0. Hexanoyl-CoA:acetyl-CoA C-acyltransferase (EC 2.3.1.16), encoded by (fig|749527.3.peg.4448) or (fig|749527.3.peg.1684).
- NAD + (S)-Hydroxyoctanoyl-CoA <-> NADH + H+ + 3-Oxooctanoyl-CoA in the cytosol_0. (S)-Hydroxyoctanoyl-CoA:NAD+ oxidoreductase (EC 1.1.1.211, 1.1.1.35), encoded by (((fig|749527.3.peg.1683) or (fig|749527.3.peg.4447)) and unknown gene) or ((fig|749527.3.peg.1683) or (fig|749527.3.peg.4447)).
- (S)-Hydroxydecanoyl-CoA <-> H2O + (2E)-Decenoyl-CoA in the cytosol_0. (S)-Hydroxydecanoyl-CoA hydro-lyase (EC 4.2.1.17, 4.2.1.74), encoded by (fig|749527.3.peg.4447) or (fig|749527.3.peg.1683).
- (S)-3-Hydroxydodecanoyl-CoA <-> H2O + (2E)-Dodecenoyl-CoA in the cytosol_0. (S)-3-Hydroxydodecanoyl-CoA hydro-lyase (EC 4.2.1.17, 4.2.1.74), encoded by (fig|749527.3.peg.4447) or (fig|749527.3.peg.1683).
- NAD + (S)-3-Hydroxytetradecanoyl-CoA <-> NADH + H+ + 3-Oxotetradecanoyl-CoA in the cytosol_0. (S)-3-Hydroxytetradecanoyl-CoA:NAD+ oxidoreductase (EC 1.1.1.211, 1.1.1.35), encoded by (((fig|749527.3.peg.4447) or (fig|749527.3.peg.1683)) and unknown gene) or ((fig|749527.3.peg.1683) or (fig|749527.3.peg.4447)).
- Acetyl-CoA + Lauroyl-CoA <-> CoA + 3-Oxotetradecanoyl-CoA in the cytosol_0. Lauroyl-CoA:acetyl-CoA C-acyltransferase (EC 2.3.1.16), encoded by (fig|749527.3.peg.1684) or (fig|749527.3.peg.4448).
- (S)-3-Hydroxyhexadecanoyl-CoA <-> H2O + (2E)-Hexadecenoyl-CoA in the cytosol_0. (S)-3-Hydroxyhexadecanoyl-CoA hydro-lyase (EC 4.2.1.17, 4.2.1.74), encoded by (fig|749527.3.peg.4447) or (fig|749527.3.peg.1683).
- NAD + (S)-Hydroxydecanoyl-CoA <-> NADH + H+ + 3-Oxodecanoyl-CoA in the cytosol_0. (S)-Hydroxydecanoyl-CoA:NAD+ oxidoreductase (EC 1.1.1.211, 1.1.1.35), encoded by (unknown gene and ((fig|749527.3.peg.1683) or (fig|749527.3.peg.4447))) or ((fig|749527.3.peg.1683) or (fig|749527.3.peg.4447)).
- Acetyl-CoA + Octanoyl-CoA <-> CoA + 3-Oxodecanoyl-CoA in the cytosol_0. Octanoyl-CoA:acetyl-CoA C-acyltransferase (EC 2.3.1.16), encoded by (fig|749527.3.peg.4448) or (fig|749527.3.peg.1684).
- (S)-Hydroxyoctanoyl-CoA <-> H2O + (2E)-Octenoyl-CoA in the cytosol_0. (S)-Hydroxyoctanoyl-CoA hydro-lyase (EC 4.2.1.17, 4.2.1.74), encoded by (fig|749527.3.peg.4447) or (fig|749527.3.peg.1683).
- Acetyl-CoA + Decanoyl-CoA <-> CoA + 3-Oxododecanoyl-CoA in the cytosol_0. Decanoyl-CoA:acetyl-CoA C-acyltransferase (EC 2.3.1.16), encoded by (fig|749527.3.peg.4448) or (fig|749527.3.peg.1684).
- NAD + (S)-3-Hydroxydodecanoyl-CoA <-> NADH + H+ + 3-Oxododecanoyl-CoA in the cytosol_0. (S)-3-Hydroxydodecanoyl-CoA:NAD+ oxidoreductase (EC 1.1.1.211, 1.1.1.35), encoded by (unknown gene and ((fig|749527.3.peg.4447) or (fig|749527.3.peg.1683))) or ((fig|749527.3.peg.1683) or (fig|749527.3.peg.4447)).
- NAD + (S)-3-Hydroxyacyl-CoA <-> NADH + H+ + 3-Oxoacyl-CoA in the cytosol_0. (3S)-3-Hydroxyacyl-CoA:NAD+ oxidoreductase (EC 1.1.1.-, 1.1.1.211, 1.1.1.35), encoded by (fig|749527.3.peg.1683) or (fig|749527.3.peg.4447).
- NAD + (S)-Hydroxyhexanoyl-CoA <-> NADH + H+ + 3-Oxohexanoyl-CoA in the cytosol_0. (S)-Hydroxyhexanoyl-CoA:NAD+ oxidoreductase (EC 1.1.1.211, 1.1.1.35), encoded by (unknown gene and ((fig|749527.3.peg.1683) or (fig|749527.3.peg.4447))) or ((fig|749527.3.peg.4447) or (fig|749527.3.peg.1683)).
- Acetyl-CoA + Butyryl-CoA <-> CoA + 3-Oxohexanoyl-CoA in the cytosol_0. butanoyl CoA acetyl CoA C butanoyltransferase (EC 2.3.1.16, 2.3.1.9), encoded by ((fig|749527.3.peg.4448) or (fig|749527.3.peg.1684)) or ((fig|749527.3.peg.1157) or (fig|749527.3.peg.1739)).
- (S)-3-Hydroxytetradecanoyl-CoA <-> H2O + (2E)-Tetradecenoyl-CoA in the cytosol_0. (S)-3-Hydroxytetradecanoyl-CoA hydro-lyase (EC 4.2.1.17, 4.2.1.74), encoded by (fig|749527.3.peg.4447) or (fig|749527.3.peg.1683).

Genes: fig|749527.3.peg.4447, fig|749527.3.peg.1683, fig|749527.3.peg.4448, fig|749527.3.peg.1684, fig|749527.3.peg.1157, fig|749527.3.peg.1739